Propanoate metabolism in Corynebacterium urealyticum
Subsystem of 43771.9 (emmamglass/PATHGENN), a genome-scale metabolic model of Corynebacterium urealyticum. It holds 4 reactions and 4 genes.
The model file names no subsystems; reactions are grouped by the subsystem or pathway that their identifiers have in BiGG, VMH, KEGG or MetaCyc, so a group may be only a fragment of its pathway.
Gene identifiers with a prefix, such as cur:cu0448, appear to be sequence matches in KEGG and can belong to other species.

1. Propanoyl-Coa:Oxaloacetate C-Propanoyltransferase (rxn32739_c), EC 2.3.3.5, 4.1.3.31
   Propionyl-CoA + H2O + Oxaloacetate → 2-Methylcitrate + CoA + H+  (cytosol)
   Genes: cur:cu0448

2. 2-Hydroxybutane-1,2,3-tricarboxylate hydro-lyase (rxn33492_c), EC 4.2.1.79
   2-Methylcitrate ⇌ cis-2-Methylaconitate + H2O  (cytosol)
   Genes: cur:cu0447

3. PTAALT-RXN (rxn28107_c), EC 2.3.1.-, 2.3.1.222, 2.3.1.8
   Phosphate + Propionyl-CoA ⇌ Propionyl phosphate + CoA  (cytosol)
   Genes: cua:CU7111_1677

4. ATP:propanoate phosphotransferase (rxn28091_c), EC 2.7.2.1, 2.7.2.15
   Propionate + ATP ⇌ ADP + Propionyl phosphate  (cytosol)
   Genes: cur:cu1738